Thiamine metabolism in Candidatus Burkholderia crenata
Subsystem of 1074049.0 (lanl/friendlyNets), a genome-scale metabolic model of Candidatus Burkholderia crenata. It holds 8 reactions and 6 genes.
The model file names no subsystems; reactions are grouped by the subsystem or pathway that their identifiers have in BiGG, VMH, KEGG or MetaCyc, so a group may be only a fragment of its pathway.

reaction | equation | compartment | EC | gene rule | PMID
rxn02484_c0: ATP:4-amino-5-hydroxymethyl-2-methylpyrimidine 5-phosphotransferase | Toxopyrimidine + ATP → 4-Amino-5-phosphomethyl-2-methylpyrimidine + ADP + H+ | cytosol | 2.7.1.49 | WP_050380197.1 | -
rxn03108_c0: ATP:4-amino-2-methyl-5-phosphomethylpyrimidine phosphotransferase | ATP + H+ + 4-Amino-5-phosphomethyl-2-methylpyrimidine → ADP + 4-Amino-2-methyl-5-diphosphomethylpyrimidine | cytosol | 2.7.4.7 | WP_050380197.1 | -
rxn02305_c0: 2-methyl-4-amino-5-hydroxymethylpyrimidine-diphosphate:4-methyl-5-(2-phosphoethyl)-thiazole 2-methyl-4-aminopyridine-5-methenyltransferase | 4-Methyl-5--2-phosphoethyl-thiazole + 4-Amino-2-methyl-5-diphosphomethylpyrimidine → Thiamine phosphate + PPi | cytosol | 2.5.1.3 | WP_082191763.1 | -
rxn00438_c0: ATP:thiamin-phosphate phosphotransferase | ATP + H+ + Thiamine phosphate → ADP + TPP | cytosol | 2.7.4.16 | WP_050382223.1 | -
rxn23042_c0: thiamine-phosphate diphosphorylase | 2-(2-Carboxy-4-methylthiazol-5-yl)ethyl phosphate + 2 H+ + 4-Amino-2-methyl-5-diphosphomethylpyrimidine → CO2 + PPi + Thiamine phosphate | cytosol | 2.5.1.3 | WP_082191763.1 | -
rxn20643_c0: thiC (gene name) | S-Adenosyl-L-methionine + AIR ⇌ CO + Formate + L-Methionine + H+ + 4-Amino-5-phosphomethyl-2-methylpyrimidine + 5'-Deoxyadenosine | cytosol | 4.1.99.17 | WP_050382243.1 | -
rxn03909_c0: 1-Deoxy-D-xylulose-5-phosphate pyruvate-lyase (carboxylating) | Pyruvate + H+ + Glyceraldehyde3-phosphate → CO2 + 1-deoxy-D-xylulose5-phosphate | cytosol | 2.2.1.7 | WP_050381529.1 | -
rxn23045_c0: glycine oxidase | O2 + Glycine → Iminoglycine + H2O2 | cytosol | 1.4.3.19 | WP_050380512.1 | -